One subsystem of P1_H11 (Mvgnu/glyclact), a genome-scale metabolic model of an organism or community that the file does not name: 3 reactions and 1 gene.
The model file names no subsystems; reactions are grouped by the subsystem or pathway that their identifiers have in BiGG, VMH, KEGG or MetaCyc, so a group may be only a fragment of its pathway.

1. Alpha-glucuronidase, de-branching xylan
   H2O + Xylan (4 backbone units, 1 glcur side chain) ⇌ D-Glucuronate + Xylotetraose  (cytosol)
   MetaNetX MNXR100232

2. Exo-xylosidase
   3 H2O + Xylotetraose ⇌ 4 D-Xylose  (cytosol)
   Genes: NHGGOKFI_00501
   MetaNetX MNXR105258

3. Exo-xylosidase
   H2O + Xylobiose ⇌ 2 D-Xylose  (cytosol)
   Genes: NHGGOKFI_00501
   MetaNetX MNXR105260

Subsystem: Xylan Metabolism